511145.12.PATRIC.KEGGprot.bhi (csbl/cdifficile_diet_interactions): Thiamine metabolism
Organism: an organism or community that the file does not name
9 reactions and 12 genes.
The model file names no subsystems; reactions are grouped by the subsystem or pathway that their identifiers have in BiGG, VMH, KEGG or MetaCyc, so a group may be only a fragment of its pathway.
Identifiers like eco:b0420 are KEGG genes, often of other species, which seem to stand in for this genome's matching genes.

1. 1-Deoxy-D-Xylulose-5-Phosphate Synthase (rxn27845_c), EC 2.2.1.7
   Pyruvate + H+ + Glyceraldehyde3-phosphate → CO2 + 1-deoxy-D-xylulose5-phosphate  (cytosol)
   Genes: eco:b0420

2. Hydroxyethylthiazole Kinase (rxn31983_c), EC 2.7.1.50
   4-Methyl-5--2-hydroxyethyl-thiazole + ATP ⇌ 4-Methyl-5--2-phosphoethyl-thiazole + ADP + H+  (cytosol)
   Genes: eco:b2104

3. Tmp-Ppase (rxn29006_c), EC 2.5.1.3
   4-Amino-2-methyl-5-diphosphomethylpyrimidine + H+ + 4-Methyl-5--2-phosphoethyl-thiazole ⇌ PPi + Thiamine phosphate  (cytosol)
   Genes: eco:b3993

4. Rxnqt-4191.D (rxn33098_c), EC 3.1.3.-, 3.1.3.100, 3.1.3.2
   Thiamine phosphate + H2O → Phosphate + Thiamin + H+  (cytosol)
   Genes: llm:llmg_1854 or eco:b0383 or eco:b4161 or bba:Bd3653 or psuu:Psuf_007680

5. Thiamin Diphosphate Phosphohydrolase (rxn31790_c), EC 3.6.1.15
   TPP + H2O ⇌ Phosphate + H+ + Thiamine phosphate  (cytosol)
   Genes: eco:b4161 or psuu:Psuf_007680

6. ATP:thiamin-phosphate phosphotransferase (rxn38718_c), EC 2.7.4.16
   ATP + Thiamine phosphate → ADP + TPP  (cytosol)
   Genes: puf:UFO1_1276 or eco:b0417

7. ATP:thiamine phosphotransferase (rxn01538_c), EC 2.7.1.89
   ADP + Thiamine phosphate → ATP + Thiamin  (cytosol)
   Genes: elp:P12B_c2001

8. Hydroxymethylpyrimidine Kinase (Phosphorylating) (rxn28046_c), EC 2.7.1.49
   Toxopyrimidine + ATP ⇌ ADP + H+ + 4-Amino-5-phosphomethyl-2-methylpyrimidine  (cytosol)
   Genes: eco:b2103

9. Hydroxymethylpyrimidine Phosphokinase (rxn28109_c), EC 2.7.4.7
   4-Amino-5-phosphomethyl-2-methylpyrimidine + ATP ⇌ ADP + 4-Amino-2-methyl-5-diphosphomethylpyrimidine  (cytosol)
   Genes: eco:b2103

Genes: llm:llmg_1854, eco:b0383, eco:b4161, bba:Bd3653, psuu:Psuf_007680, eco:b0420, puf:UFO1_1276, eco:b0417, eco:b2104, eco:b3993, eco:b2103, elp:P12B_c2001